AGORA2 Sarcina nov ERR2221152: Valine, leucine, and isoleucine metabolism
Organism: Sarcina nov ERR2221152
22 reactions and 13 genes.

- (R)-2,3-Dihydroxy-3-methylpentanoate + Nicotinamide adenine dinucleotide phosphate <=> (R)-3-Hydroxy-3-methyl-2-oxopentanoate + proton + Nicotinamide adenine dinucleotide phosphate - reduced in the cytosol. (R)-2,3-Dihydroxy-3-methylpentanoate:NADP+ oxidoreductase (EC 1.1.1.86), encoded by ERR2221152.contigs.RAST.CDS.1307. MetaNetX MNXR83171.
- (S)-2-Aceto-2-hydroxybutanoate <=> (R)-3-Hydroxy-3-methyl-2-oxopentanoate in the cytosol. (S)-2-Aceto-2-hydroxybutanoate isomerase (EC 1.1.1.86, 5.4.99.3), encoded by ERR2221152.contigs.RAST.CDS.1307. MetaNetX MNXR76597.
- 2 isobutyryl-CoA(4-) + O2 => 2 2-Methylprop-2-enoyl-CoA + 2 Water in the cytosol. acyl-CoA dehydrogenase (Isobutiryl-CoA) (EC 1.3.8.1), encoded by ERR2221152.contigs.RAST.CDS.993. MetaNetX MNXR428.
- (R)-2,3-Dihydroxy-3-methylbutanoate => 3-methyl-2-oxobutanoate + Water in the cytosol. dihydroxy-acid dehydratase (2,3-dihydroxy-3-methylbutanoate) (EC 4.2.1.9), encoded by ERR2221152.contigs.RAST.CDS.2324 or ERR2221152.contigs.RAST.CDS.1305. MetaNetX MNXR68691.
- 3-Carboxy-3-hydroxy-4-methylpentanoate + Coenzyme A + proton <=> 3-methyl-2-oxobutanoate + Acetyl-CoA + Water in the cytosol. 3-methyl-2-oxobutanoate synthase (EC 2.3.3.13, 4.1.3.12), encoded by ERR2221152.contigs.RAST.CDS.2503. MetaNetX MNXR3135.
- 2-Oxoglutarate + L-valine <=> 3-methyl-2-oxobutanoate + L-glutamate in the cytosol. Valine Transaminase (EC 2.6.1.42, 2.6.1.6), encoded by ERR2221152.contigs.RAST.CDS.299 or ERR2221152.contigs.RAST.CDS.648. KEGG R01214; MetaNetX MNXR96230.
- 2-Oxoglutarate + L-isoleucine <=> 3-methyl-2-oxopentanoate + L-glutamate in the cytosol. Isoleucine Transaminase (EC 2.6.1.42), encoded by ERR2221152.contigs.RAST.CDS.299 or ERR2221152.contigs.RAST.CDS.648. Rhea 24804; KEGG R02199; MetaNetX MNXR96228.
- 3-methyl-2-oxopentanoate + Coenzyme A + Nicotinamide adenine dinucleotide => 2-methylbutanoyl-CoA(4-) + Carbon dioxide + Nicotinamide adenine dinucleotide - reduced in the cytosol. 2-oxoisovalerate dehydrogenase (acylating; 3-methyl-2-oxopentanoate) (EC 1.2.1.25), no gene assigned. MetaNetX MNXR79602.
- 2 2-methylbutanoyl-CoA(4-) + O2 => 2 2-methylcrotonoyl-CoA(4-) + 2 Water in the cytosol. (S)-2-methylbutanoyl-CoA:oxygen 2,3-oxidoreductase (EC 1.3.8.1), encoded by ERR2221152.contigs.RAST.CDS.993. MetaNetX MNXR79601.
- 2-Oxoglutarate + L-leucine <=> 4-methyl-2-oxopentanoate + L-glutamate in the cytosol. Leucine Transaminase (EC 2.6.1.42, 2.6.1.6, 2.6.1.67), encoded by ERR2221152.contigs.RAST.CDS.648 or ERR2221152.contigs.RAST.CDS.299. Rhea 18324; KEGG R01090; MetaNetX MNXR96229.
- 4-methyl-2-oxopentanoate + Coenzyme A + Nicotinamide adenine dinucleotide <=> Carbon dioxide + Isovaleryl-CoA + Nicotinamide adenine dinucleotide - reduced in the cytosol. 2-oxoisovalerate dehydrogenase (acylating; 4-methyl-2-oxopentaoate) (EC 1.2.1.25), no gene assigned. MetaNetX MNXR3955.
- (R)-2,3-Dihydroxy-3-methylpentanoate => 3-methyl-2-oxopentanoate + Water in the cytosol. Dihydroxy-acid dehydratase (2,3-dihydroxy-3-methylpentanoate) (EC 4.2.1.9), encoded by ERR2221152.contigs.RAST.CDS.1305 or ERR2221152.contigs.RAST.CDS.2324. MetaNetX MNXR79704.
- 3-Carboxy-2-hydroxy-4-methylpentanoate + Nicotinamide adenine dinucleotide <=> 3-Carboxy-4-methyl-2-oxopentanoate + proton + Nicotinamide adenine dinucleotide - reduced in the cytosol. 3-isopropylmalate dehydrogenase (EC 1.1.1.85), encoded by ERR2221152.contigs.RAST.CDS.1304. MetaNetX MNXR3132.
- 3-Carboxy-2-hydroxy-4-methylpentanoate <=> 2-Isopropylmaleate + Water in the cytosol. 3-isopropylmalate dehydratase (EC 4.2.1.33), encoded by ERR2221152.contigs.RAST.CDS.1303 or ERR2221152.contigs.RAST.CDS.1302 or (ERR2221152.contigs.RAST.CDS.1303 and ERR2221152.contigs.RAST.CDS.1302). MetaNetX MNXR3134.
- 2-Isopropylmaleate + Water <=> 3-Carboxy-3-hydroxy-4-methylpentanoate in the cytosol. 2-isopropylmalate hydratase (EC 4.2.1.33), encoded by ERR2221152.contigs.RAST.CDS.1303 or ERR2221152.contigs.RAST.CDS.1302 or (ERR2221152.contigs.RAST.CDS.1303 and ERR2221152.contigs.RAST.CDS.1302). MetaNetX MNXR3133.
- (R)-2,3-Dihydroxy-3-methylbutanoate + Nicotinamide adenine dinucleotide phosphate <=> (S)-2-Acetolactate + proton + Nicotinamide adenine dinucleotide phosphate - reduced in the cytosol. ketol-acid reductoisomerase (2,3-dihydroxy-3-methylbutanoate) (EC 1.1.1.86), encoded by ERR2221152.contigs.RAST.CDS.1307. MetaNetX MNXR69294.
- (S)-2-Acetolactate + Thiamine diphosphate <=> Hydroxy ethyl Thiamin diphosphate + Pyruvate in the cytosol. 2-Acetolactate pyruvate-lyase (carboxylating) (EC 2.2.1.6), encoded by ERR2221152.contigs.RAST.CDS.1306 and ERR2221152.contigs.RAST.CDS.1300. MetaNetX MNXR70454.
- 2-Oxobutanoate + Hydroxy ethyl Thiamin diphosphate <=> (S)-2-Aceto-2-hydroxybutanoate + Thiamine diphosphate in the cytosol. (S)-2-Aceto-2-hydroxybutanoate pyruvate-lyase (carboxylating) (EC 2.2.1.6), encoded by ERR2221152.contigs.RAST.CDS.1300 and ERR2221152.contigs.RAST.CDS.1306. MetaNetX MNXR79679.
- proton + Pyruvate + Thiamine diphosphate => Carbon dioxide + Hydroxy ethyl Thiamin diphosphate in the cytosol. pyruvatethiamin diphosphate acetaldehydetransferase (EC 2.2.1.6), encoded by ERR2221152.contigs.RAST.CDS.1300 and ERR2221152.contigs.RAST.CDS.1306. MetaNetX MNXR73600.
- (S)-2-Acetolactate <=> 2-Oxo-3-hydroxyisovalerate in the cytosol. (S)-2-Acetolactate isomerase (EC 5.4.99.3, 1.1.1.86), encoded by ERR2221152.contigs.RAST.CDS.1307. MetaNetX MNXR74397.
- (R)-2,3-Dihydroxy-3-methylbutanoate + Nicotinamide adenine dinucleotide phosphate <=> 2-Oxo-3-hydroxyisovalerate + proton + Nicotinamide adenine dinucleotide phosphate - reduced in the cytosol. ketol-acid reductoisomerase (2,3-dihydroxy-3-methylbutanoate) (EC 1.1.1.86), encoded by ERR2221152.contigs.RAST.CDS.1307. MetaNetX MNXR74267.
- 2-methylacetoacetyl-CoA(4-) + Coenzyme A => Acetyl-CoA + Propanoyl-CoA in the cytosol. 2-Methylacetyl-CoA thiolase (EC 2.3.1.16), encoded by ERR2221152.contigs.RAST.CDS.1041. MetaNetX MNXR342.